A KEGG organism pathway
Organism: Pseudomonas frederiksbergensis (Prokaryotes > Bacteria > other Gammaproteobacteria > Pseudomonas) (part 11 of 11)
Derived from the reference map by orthology, which does not show that the pathway is active here.

Other genes on the map:
  PFAS1_12860: phosphorylcholine phosphatase [K21830; EC 3.1.3.75]
  PFAS1_27625: SCP2 domain-containing protein [K24843]

Name of this pathway: Metabolic pathways - Pseudomonas frederiksbergensis
KEGG pathway pfk01100

Modules complete in this genome:
  Valine/isoleucine biosynthesis, pyruvate => valine / 2-oxobutanoate => isoleucine (M00019)
  Serine biosynthesis, glycerate-3P => serine (M00020)
  Cysteine biosynthesis, serine => cysteine (M00021)
  Shikimate pathway, phosphoenolpyruvate + erythrose-4P => chorismate (M00022)
  Tryptophan biosynthesis, chorismate => tryptophan (M00023)
  Phenylalanine biosynthesis, chorismate => phenylpyruvate => phenylalanine (M00024)
  Riboflavin biosynthesis, plants and bacteria, GTP => riboflavin/FMN/FAD (M00125)
  Tetrahydrofolate biosynthesis, GTP => THF (M00126)
  Histidine biosynthesis, PRPP => histidine (M00026)
  Ornithine biosynthesis, glutamate => ornithine (M00028)
  Pyrimidine degradation, uracil => beta-alanine, thymine => 3-aminoisobutanoate (M00046)
  De novo purine biosynthesis, PRPP + glutamine => IMP (M00048)
  Adenine ribonucleotide biosynthesis, IMP => ADP,ATP (M00049)
  Guanine ribonucleotide biosynthesis, IMP => GDP,GTP (M00050)
  Pyrimidine ribonucleotide biosynthesis, UMP => UDP/UTP,CDP/CTP (M00052)
  Cytochrome c oxidase, cbb3-type (M00156)
  Deoxyribonucleotide biosynthesis, ADP/GDP/CDP/UDP => dATP/dGTP/dCTP/dUTP (M00053)
  Leucine degradation, leucine => acetoacetate + acetyl-CoA (M00036)
  Tyrosine biosynthesis, chorismate => arogenate => tyrosine (M00040)
  beta-Oxidation, acyl-CoA synthesis (M00086)
  CMP-KDO biosynthesis, ribulose-5P => CMP-KDO (M00063)
  Cytochrome bd ubiquinol oxidase (M00153)
  Cysteine biosynthesis, homocysteine + serine => cysteine (M00338)
  Tyrosine degradation, tyrosine => homogentisate (M00044)
  Histidine degradation, histidine => N-formiminoglutamate => glutamate (M00045)
  NADH:quinone oxidoreductase, prokaryotes (M00144)
  Succinate dehydrogenase, prokaryotes (M00149)
  Citrate cycle, first carbon oxidation, oxaloacetate => 2-oxoglutarate (M00010)
  Citrate cycle, second carbon oxidation, 2-oxoglutarate => oxaloacetate (M00011)
  Glycolysis, core module involving three-carbon compounds (M00002)
  Gluconeogenesis, oxaloacetate => fructose-6P (M00003)
  Pentose phosphate pathway (Pentose phosphate cycle) (M00004)
  PRPP biosynthesis, ribose-5P => PRPP (M00005)
  Pentose phosphate pathway, oxidative phase, glucose-6P => ribulose-5P (M00006)
  NAD biosynthesis, aspartate => quinolinate => NAD (M00115)
  Ubiquinone biosynthesis, prokaryotes, chorismate (+ polyprenyl-PP) => ubiquinol (M00117)
  Glutathione biosynthesis, glutamate => glutathione (M00118)
  Pantothenate biosynthesis, valine/L-aspartate => pantothenate (M00119)
  Pentose phosphate pathway, non-oxidative phase, fructose-6P => ribose-5P (M00007)
  Entner-Doudoroff pathway, glucose-6P => glyceraldehyde-3P + pyruvate (M00008)
  Citrate cycle (TCA cycle, Krebs cycle) (M00009)
  Proline biosynthesis, glutamate => proline (M00015)
  Lysine biosynthesis, succinyl-DAP pathway, aspartate => lysine (M00016)
  Threonine biosynthesis, aspartate => homoserine => threonine (M00018)
  Coenzyme A biosynthesis, pantothenate => CoA (M00120)
  Heme biosynthesis, plants and bacteria, glutamate => heme (M00121)
  Cobalamin biosynthesis, cobyrinate a,c-diamide => cobalamin (M00122)
  Biotin biosynthesis, pimeloyl-ACP/CoA => biotin (M00123)
  Pyridoxal phosphate biosynthesis, erythrose-4P => pyridoxal-P (M00124)
  Assimilatory sulfate reduction, sulfate => H2S (M00176)
  Denitrification, nitrate => nitrogen (M00529)
  Cytochrome bc1 complex respiratory unit (M00151)
  Cytochrome c oxidase, prokaryotes (M00155)
  UDP-Glc biosynthesis, Glc => UDP-Glc (M00549)
  Galactonate degradation, De Ley-Doudoroff pathway, galactonate => glycerate-3P (M00552)
  Betaine biosynthesis, choline => betaine (M00555)
  Glycine cleavage system (M00621)
  Cytochrome o ubiquinol oxidase (M00417)
  Assimilatory nitrate reduction, nitrate => ammonia (M00531)
  Dissimilatory nitrate reduction, nitrate => ammonia (M00530)
  Benzoate degradation, benzoate => catechol / methylbenzoate => methylcatechol (M00551)
  Catechol ortho-cleavage, catechol => 3-oxoadipate (M00568)
  Isoleucine biosynthesis, threonine => 2-oxobutanoate => isoleucine (M00570)
  Pimeloyl-ACP biosynthesis, BioC-BioH pathway, malonyl-ACP => pimeloyl-ACP (M00572)
  Catechol meta-cleavage, catechol => acetyl-CoA / 4-methylcatechol => propanoyl-CoA (M00569)
  F-type ATPase, prokaryotes and chloroplasts (M00157)
  Leucine biosynthesis, 2-oxoisovalerate => 2-oxoisocaproate (M00432)
  Fatty acid biosynthesis, initiation (M00082)
  Fatty acid biosynthesis, elongation (M00083)
  Pyruvate oxidation, pyruvate => acetyl-CoA (M00307)
  beta-Oxidation (M00087)
  Phosphatidylethanolamine (PE) biosynthesis, PA => PS => PE (M00093)
  Arginine biosynthesis, ornithine => arginine (M00844)
  Siroheme biosynthesis, glutamyl-tRNA => siroheme (M00846)
  dTDP-L-Rha biosynthesis, Glc-1P => dTDP-L-Rha (M00793)
  Arginine succinyltransferase pathway, arginine => glutamate (M00879)
  Lipoic acid biosynthesis, plants and bacteria, octanoyl-ACP => dihydrolipoyl-E2/H (M00881)
  Molybdenum cofactor biosynthesis, GTP => molybdenum cofactor (M00880)
  Pyrimidine deoxyribonucleotide biosynthesis, UDP => dTTP (M00938)
  Betaine degradation, bacteria, betaine => pyruvate (M00975)
  D-Arginine racemization, D-arginine => L-arginine (M00947)
  Hydroxyproline degradation, trans-4-hydroxy-L-proline => 2-oxoglutarate (M00948)
  Proline degradation, proline => glutamate (M00970)
  Lysine degradation, bacteria, L-lysine => glutarate => succinate/acetyl-CoA (M00957)
  Guanine ribonucleotide degradation, GMP => Urate (M00959)
  UDP-GlcNAc biosynthesis, prokaryotes, Fru-6P => UDP-GlcNAc (M00909)
  Adenine ribonucleotide degradation, AMP => Urate (M00958)
  Ubiquinone biosynthesis, O2-independent, prokaryotes, chorismate (+ polyprenyl-PP) => ubiquinol (M00989)
  UDP-MurNAc biosynthesis, Fru-6P => UDP-MurNAc (M00995)
  PreQ1 biosynthesis, GTP => 7-Aminomethyl-7-deazaguanine (M00988)
  Achromobactin biosynthesis, serine + citrate => achromobactin (M01058)
  UDP-GlcA/GalA biosynthesis, UDP-Glc => UDP-GlcA => UDP-GalA (M00999)
  UDP-QuiNAc biosynthesis, UDP-GlcNAc => UDP-QuiNAc (M01009)
  UDP-MurNAc biosynthesis, anhMurNAc => UDP-MurNAc (M00996)
  Methylcitrate cycle (M00982)
  GDP-Man biosynthesis, Fru-6P => GDP-Man (M01000)
  GDP-6-deoxy-Tal biosynthesis, GDP-Man => GDP-6-deoxy-Tal (M01019)

Related pathways:
  Glycolysis / Gluconeogenesis; Citrate cycle (TCA cycle); Pentose phosphate pathway; Pentose and glucuronate interconversions; Fructose and mannose metabolism; Galactose metabolism; Ascorbate and aldarate metabolism; Fatty acid biosynthesis; Fatty acid degradation; Ubiquinone and other terpenoid-quinone biosynthesis; Oxidative phosphorylation; Arginine biosynthesis; Purine metabolism; Pyrimidine metabolism; Alanine, aspartate and glutamate metabolism; Glycine, serine and threonine metabolism; Monobactam biosynthesis; Cysteine and methionine metabolism; Valine, leucine and isoleucine degradation; Valine, leucine and isoleucine biosynthesis; Lysine biosynthesis; Lysine degradation; Arginine and proline metabolism; Carbapenem biosynthesis; Histidine metabolism; Tyrosine metabolism; Phenylalanine metabolism; Chlorocyclohexane and chlorobenzene degradation; Benzoate degradation; Fluorobenzoate degradation; Tryptophan metabolism; Phenylalanine, tyrosine and tryptophan biosynthesis; Novobiocin biosynthesis; beta-Alanine metabolism; Taurine and hypotaurine metabolism; Phosphonate and phosphinate metabolism; Selenocompound metabolism; Cyanoamino acid metabolism; D-Amino acid metabolism; Glutathione metabolism; Starch and sucrose metabolism; Amino sugar and nucleotide sugar metabolism; Streptomycin biosynthesis; Polyketide sugar unit biosynthesis; Acarbose and validamycin biosynthesis; Lipopolysaccharide biosynthesis; O-Antigen nucleotide sugar biosynthesis; Exopolysaccharide biosynthesis; Peptidoglycan biosynthesis; Teichoic acid biosynthesis; Glycerolipid metabolism; Inositol phosphate metabolism; Glycerophospholipid metabolism; alpha-Linolenic acid metabolism; Pyruvate metabolism; Dioxin degradation; Xylene degradation; Toluene degradation; Polycyclic aromatic hydrocarbon degradation; Chloroalkane and chloroalkene degradation; Naphthalene degradation; Aminobenzoate degradation; Glyoxylate and dicarboxylate metabolism; Nitrotoluene degradation; Propanoate metabolism; Ethylbenzene degradation; Styrene degradation; Butanoate metabolism; C5-Branched dibasic acid metabolism; One carbon pool by folate; Methane metabolism; Thiamine metabolism; Riboflavin metabolism; Vitamin B6 metabolism; Nicotinate and nicotinamide metabolism; Pantothenate and CoA biosynthesis; Biotin metabolism; Lipoic acid metabolism; Folate biosynthesis; Atrazine degradation; Porphyrin metabolism; Terpenoid backbone biosynthesis; Pinene, camphor and geraniol degradation; Nitrogen metabolism; Sulfur metabolism; Caprolactam degradation; Degradation of flavonoids; Biosynthesis of various other secondary metabolites; Biosynthesis of various plant secondary metabolites; Biosynthesis of unsaturated fatty acids; Biosynthesis of siderophore group nonribosomal peptides
